Glycerophospholipid metabolism in Haemophilus influenzae PittGG (part 1 of 2)
Subsystem of AGORA2 Haemophilus influenzae PittGG, a genome-scale metabolic model of Haemophilus influenzae PittGG, version 2.01. It holds 174 reactions and 20 genes.
Reactions are grouped by the subsystem they have in other AGORA2 strains.

- 14-methyl-hexa-decanoyl-ACP + Coenzyme A <-> acyl carrier protein + fa12coa,Anteiso-C17:0 CoA Anteisoheptadecanoyl-CoA in the cytoplasm. 14-methyl-hexa-decanoyl-ACP[acyl-carrier-protein] transferase (EC 2.3.1.180), encoded by Haemophilus_influenzae_PittGG__.RAST.CDS.673.
- 2-methylbutanoyl-CoA(4-) + acyl carrier protein <-> 2-methylbutanoyl-ACP,2-methylbutyryl-ACP + Coenzyme A in the cytoplasm. 2-methylbutanoyl-CoA[acyl-carrier-protein] transferase (EC 2.3.1.180), encoded by Haemophilus_influenzae_PittGG__.RAST.CDS.673.
- 12-methyl-tetra-decanoyl-ACP + Coenzyme A <-> acyl carrier protein + fa4coa,Anteiso-C15:0 CoA Anteisopentadecanoyl-CoA in the cytoplasm. 12-methyl-tetra-decanoyl-ACP[acyl-carrier-protein] transferase (EC 2.3.1.180), encoded by Haemophilus_influenzae_PittGG__.RAST.CDS.673.
- acyl carrier protein + isobutyryl-CoA(4-) <-> 2-methylpropionyl-ACP,isobutyryl-ACP + Coenzyme A in the cytoplasm. 2-methylpropionyl-CoA[acyl-carrier-protein] transferase (EC 2.3.1.180), encoded by Haemophilus_influenzae_PittGG__.RAST.CDS.673.
- 14-methyl-pentadecanoyl-ACP + Coenzyme A <-> acyl carrier protein + fa6coa,Iso-C16:0 CoA Isohexadecanoyl-CoA in the cytoplasm. 14-methyl-pentadecanoyl-ACP[acyl-carrier-protein] transferase (EC 2.3.1.180), encoded by Haemophilus_influenzae_PittGG__.RAST.CDS.673.
- 15-methyl-hexa-decanoyl-ACP + Coenzyme A <-> acyl carrier protein + fa11coa, Iso-C17:0 CoA Isoheptadecanoyl-CoA in the cytoplasm. 15-methyl-hexa-decanoyl-ACP[acyl-carrier-protein] transferase (EC 2.3.1.180), encoded by Haemophilus_influenzae_PittGG__.RAST.CDS.673.
- 13-methyl-tetra-decanoyl-ACP + Coenzyme A <-> acyl carrier protein + fa3coa,Iso-C15:0 CoA Isopentadecanoyl-CoA in the cytoplasm. 13-methyl-tetra-decanoyl-ACP[acyl-carrier-protein] transferase (EC 2.3.1.180), encoded by Haemophilus_influenzae_PittGG__.RAST.CDS.673.
- 12-methyl-tridecanoyl-ACP + Coenzyme A <-> acyl carrier protein + fa1coa,Iso-C14:0 CoA Isotetradecanoyl-CoA in the cytoplasm. 12-methyl-tridecanoyl-ACP[acyl-carrier-protein] transferase (EC 2.3.1.180), encoded by Haemophilus_influenzae_PittGG__.RAST.CDS.673.
- acyl carrier protein + Isovaleryl-CoA <-> 3-methylbutanoyl-ACP,isovaleryl-ACP + Coenzyme A in the cytoplasm. 3-methylbutanoyl-CoA[acyl-carrier-protein] transferase (EC 2.3.1.180), encoded by Haemophilus_influenzae_PittGG__.RAST.CDS.673.
- Coenzyme A + Palmitoyl-ACP (n-C16:0ACP) <-> acyl carrier protein + Palmitoyl-CoA (n-C16:0CoA) in the cytoplasm. hexadecanoyl-ACP[acyl-carrier-protein] transferase (EC 2.3.1.180), encoded by Haemophilus_influenzae_PittGG__.RAST.CDS.673.
- Coenzyme A + Octadecanoyl-ACP (n-C18:0ACP) <-> acyl carrier protein + Stearoyl-CoA (n-C18:0CoA) in the cytoplasm. stearyl-ACP[acyl-carrier-protein] transferase (EC 2.3.1.180), encoded by Haemophilus_influenzae_PittGG__.RAST.CDS.673.
- Coenzyme A + Myristoyl-ACP (n-C14:0ACP) <-> acyl carrier protein + Tetradecanoyl-CoA (n-C14:0CoA) in the cytoplasm. tetradecanoyl-ACP[acyl-carrier-protein] transferase (EC 2.3.1.180), encoded by Haemophilus_influenzae_PittGG__.RAST.CDS.673.
- 1-tetradecanoyl-sn-glycerol 3-phosphate + Tetradecanoyl-CoA (n-C14:0CoA) -> Coenzyme A + 1,2-ditetradecanoyl-sn-glycerol 3-phosphate in the cytoplasm. myristoyl-1-acylglycerol-3-phosphate O-acyltransferase (EC 2.3.1.51), encoded by Haemophilus_influenzae_PittGG__.RAST.CDS.1436.
- CTP + proton + 1,2-ditetradecanoyl-sn-glycerol 3-phosphate -> CDP-1,2-ditetradecanoylglycerol + Diphosphate in the cytoplasm. CDP-diacylglycerol synthetase (n-C14:0) (EC 2.7.7.41), encoded by Haemophilus_influenzae_PittGG__.RAST.CDS.1642.
- CDP-1,2-ditetradecanoylglycerol + Glycerol 3-phosphate -> CMP + proton + Phosphatidylglycerophosphate (ditetradecanoyl, n-C14:0) in the cytoplasm. Phosphatidylglycerol synthase (n-C14:0) (EC 2.7.8.5), encoded by Haemophilus_influenzae_PittGG__.RAST.CDS.640.
- Water + Phosphatidylglycerophosphate (ditetradecanoyl, n-C14:0) -> Phosphatidylglycerol (ditetradecanoyl, n-C14:0) + hydrogenphosphate in the cytoplasm. phosphatidylglycerol phosphate phosphatase (n-C14:0) (EC 3.1.3.27), encoded by Haemophilus_influenzae_PittGG__.RAST.CDS.283 or Haemophilus_influenzae_PittGG__.RAST.CDS.731.
- CDP-1,2-ditetradecanoylglycerol + L-serine -> CMP + proton + phosphatidylserine (ditetradecanoyl, n-C14:0) in the cytoplasm. Phosphatidylserine syntase (n-C14:0) (EC 2.7.8.8), encoded by Haemophilus_influenzae_PittGG__.RAST.CDS.1072.
- proton + phosphatidylserine (ditetradecanoyl, n-C14:0) -> Carbon dioxide + phosphatidylethanolamine (ditetradecanoyl, n-C14:0) in the cytoplasm. Phosphatidylserine decarboxylase (n-C14:0) (EC 4.1.1.65), encoded by Haemophilus_influenzae_PittGG__.RAST.CDS.679 or Haemophilus_influenzae_PittGG__.RAST.CDS.678.
- 1-octadecanoyl-sn-glycerol 3-phosphate + Stearoyl-CoA (n-C18:0CoA) -> Coenzyme A + 1,2-dioctadecanoyl-sn-glycerol 3-phosphate in the cytoplasm. stearoyl-1-acylglycerol-3-phosphate O-acyltransferase (EC 2.3.1.51), encoded by Haemophilus_influenzae_PittGG__.RAST.CDS.1436.
- CTP + proton + 1,2-dioctadecanoyl-sn-glycerol 3-phosphate -> CDP-1,2-dioctadecanoylglycerol + Diphosphate in the cytoplasm. CDP-diacylglycerol synthetase (n-C18:0) (EC 2.7.7.41), encoded by Haemophilus_influenzae_PittGG__.RAST.CDS.1642.
- CDP-1,2-dioctadecanoylglycerol + Glycerol 3-phosphate -> CMP + proton + Phosphatidylglycerophosphate (dioctadecanoyl, n-C18:0) in the cytoplasm. Phosphatidylglycerol synthase (n-C18:0) (EC 2.7.8.5), encoded by Haemophilus_influenzae_PittGG__.RAST.CDS.640.
- Water + Phosphatidylglycerophosphate (dioctadecanoyl, n-C18:0) -> Phosphatidylglycerol (dioctadecanoyl, n-C18:0) + hydrogenphosphate in the cytoplasm. phosphatidylglycerol phosphate phosphatase (n-C18:0) (EC 3.1.3.27), encoded by Haemophilus_influenzae_PittGG__.RAST.CDS.283 or Haemophilus_influenzae_PittGG__.RAST.CDS.731.
- 2 Phosphatidylglycerol (dioctadecanoyl, n-C18:0) <-> cardiolipin (tetraoctadecanoyl, n-C18:0) + Glycerol in the cytoplasm. stearoyl-cardiolipin synthase (EC 2.7.8.-), no gene assigned.
- 2 Phosphatidylglycerol (14-methyl-hexadecanoyl, anteiso-C17) <-> cardiolipin (14-methyl-hexadecanoyl, anteiso-C17) + Glycerol in the cytoplasm. anteisoheptadecanoyl-cardiolipin synthase (EC 2.7.8.-), no gene assigned.
- 2 Phosphatidylglycerol (15-methyl-hexadecanoyl, iso-C17) <-> cardiolipin (15-methyl-hexadecanoyl, iso-C17) + Glycerol in the cytoplasm. isoheptadecanoyl-cardiolipin synthase (EC 2.7.8.-), no gene assigned.
- ATP + Glycerol -> ADP + Glycerol 3-phosphate + proton in the cytoplasm. Glycerol Kinase (EC 2.7.1.30), encoded by Haemophilus_influenzae_PittGG__.RAST.CDS.1358.
- Dodecanoyl-ACP (n-C12:0ACP) + Glycerol 3-phosphate -> 1-acyl-sn-glycerol 3-phosphate(2-) + acyl carrier protein in the cytoplasm. glycerol-3-phosphate acyltransferase (C12:0) (EC 2.3.1.15), encoded by Haemophilus_influenzae_PittGG__.RAST.CDS.1454 or (Haemophilus_influenzae_PittGG__.RAST.CDS.825 and unknown gene).
- 1-acyl-sn-glycerol 3-phosphate(2-) + Dodecanoyl-ACP (n-C12:0ACP) -> acyl carrier protein + 1,2-didodecanoyl-sn-glycerol 3-phosphate in the cytoplasm. 1-tetradecanoyl-sn-glycerol 3-phosphate O-acyltransferase (n-C12:0) (EC 2.3.1.51), encoded by Haemophilus_influenzae_PittGG__.RAST.CDS.1436.
- CTP + proton + 1,2-didodecanoyl-sn-glycerol 3-phosphate -> CDP-1,2-didodecanoylglycerol + Diphosphate in the cytoplasm. CDP-diacylglycerol synthetase (n-C12:0) (EC 2.7.7.41), encoded by Haemophilus_influenzae_PittGG__.RAST.CDS.1642.
- CDP-1,2-didodecanoylglycerol + Glycerol 3-phosphate -> CMP + proton + Phosphatidylglycerophosphate (didodecanoyl, n-C12:0) in the cytoplasm. Phosphatidylglycerol synthase (n-C12:0) (EC 2.7.8.5), encoded by Haemophilus_influenzae_PittGG__.RAST.CDS.640.
- Water + Phosphatidylglycerophosphate (didodecanoyl, n-C12:0) -> Phosphatidylglycerol (didodecanoyl, n-C12:0) + hydrogenphosphate in the cytoplasm. phosphatidylglycerol phosphate phosphatase (n-C14:0) (EC 3.1.3.27), encoded by Haemophilus_influenzae_PittGG__.RAST.CDS.283 or Haemophilus_influenzae_PittGG__.RAST.CDS.731.
- CDP-1,2-didodecanoylglycerol + L-serine -> CMP + proton + phosphatidylserine (didodecanoyl, n-C12:0) in the cytoplasm. Phosphatidylserine syntase (n-C12:0) (EC 2.7.8.8), encoded by Haemophilus_influenzae_PittGG__.RAST.CDS.1072.
- proton + phosphatidylserine (didodecanoyl, n-C12:0) -> Carbon dioxide + phosphatidylethanolamine (didodecanoyl, n-C12:0) in the cytoplasm. Phosphatidylserine decarboxylase (n-C12:0) (EC 4.1.1.65), encoded by Haemophilus_influenzae_PittGG__.RAST.CDS.679 or Haemophilus_influenzae_PittGG__.RAST.CDS.678.
- 1-acyl-sn-glycerol 3-phosphate(2-) + Water -> laurate + Glycerol 3-phosphate + proton in the cytoplasm. Lysophospholipase L1 (2-acylglycerophosphotidate, n-C12:0) (EC 3.1.1.5), encoded by Haemophilus_influenzae_PittGG__.RAST.CDS.1307.
- Glycerol 3-phosphate + Myristoyl-ACP (n-C14:0ACP) -> 1-tetradecanoyl-sn-glycerol 3-phosphate + acyl carrier protein in the cytoplasm. glycerol-3-phosphate acyltransferase (C14:0) (EC 2.3.1.15), encoded by Haemophilus_influenzae_PittGG__.RAST.CDS.1454 or (unknown gene and Haemophilus_influenzae_PittGG__.RAST.CDS.825).
- 1-tetradecanoyl-sn-glycerol 3-phosphate + Myristoyl-ACP (n-C14:0ACP) -> acyl carrier protein + 1,2-ditetradecanoyl-sn-glycerol 3-phosphate in the cytoplasm. 1-tetradecanoyl-sn-glycerol 3-phosphate O-acyltransferase (n-C14:0) (EC 2.3.1.51), encoded by Haemophilus_influenzae_PittGG__.RAST.CDS.1436.
- 1-tetradecanoyl-sn-glycerol 3-phosphate + Water -> Glycerol 3-phosphate + proton + tetradecanoate (n-C14:0) in the cytoplasm. Lysophospholipase L1 (2-acylglycerophosphotidate, n-C14:0) (EC 3.1.1.5), encoded by Haemophilus_influenzae_PittGG__.RAST.CDS.1307.
- Glycerol 3-phosphate + cis-tetradec-7-enoyl-[acyl-carrier protein] (n-C14:1) -> 1-tetradec-7-enoyl-sn-glycerol 3-phosphate + acyl carrier protein in the cytoplasm. glycerol-3-phosphate acyltransferase (C14:1) (EC 2.3.1.15), encoded by Haemophilus_influenzae_PittGG__.RAST.CDS.1454 or (unknown gene and Haemophilus_influenzae_PittGG__.RAST.CDS.825).
- 1-tetradec-7-enoyl-sn-glycerol 3-phosphate + cis-tetradec-7-enoyl-[acyl-carrier protein] (n-C14:1) -> acyl carrier protein + 1,2-ditetradec-7-enoyl-sn-glycerol 3-phosphate in the cytoplasm. 1-tetradec-7-enoyl-sn-glycerol 3-phosphate O-acyltransferase (n-C14:1) (EC 2.3.1.51), encoded by Haemophilus_influenzae_PittGG__.RAST.CDS.1436.
- CTP + proton + 1,2-ditetradec-7-enoyl-sn-glycerol 3-phosphate -> CDP-1,2-ditetradec-7-enoylglycerol + Diphosphate in the cytoplasm. CDP-diacylglycerol synthetase (n-C14:1) (EC 2.7.7.41), encoded by Haemophilus_influenzae_PittGG__.RAST.CDS.1642.
- CDP-1,2-ditetradec-7-enoylglycerol + Glycerol 3-phosphate -> CMP + proton + Phosphatidylglycerophosphate (ditetradec-7-enoyl, n-C14:1) in the cytoplasm. Phosphatidylglycerol synthase (n-C14:1) (EC 2.7.8.5), encoded by Haemophilus_influenzae_PittGG__.RAST.CDS.640.
- Water + Phosphatidylglycerophosphate (ditetradec-7-enoyl, n-C14:1) -> Phosphatidylglycerol (ditetradec-7-enoyl, n-C14:1) + hydrogenphosphate in the cytoplasm. phosphatidylglycerol phosphate phosphatase (n-C14:1) (EC 3.1.3.27), encoded by Haemophilus_influenzae_PittGG__.RAST.CDS.283 or Haemophilus_influenzae_PittGG__.RAST.CDS.731.
- CDP-1,2-ditetradec-7-enoylglycerol + L-serine -> CMP + proton + phosphatidylserine (ditetradec-7-enoyl, n-C14:1) in the cytoplasm. Phosphatidylserine syntase (n-C14:1) (EC 2.7.8.8), encoded by Haemophilus_influenzae_PittGG__.RAST.CDS.1072.
- proton + phosphatidylserine (ditetradec-7-enoyl, n-C14:1) -> Carbon dioxide + phosphatidylethanolamine (ditetradec-7-enoyl, n-C14:1) in the cytoplasm. Phosphatidylserine decarboxylase (n-C14:1) (EC 4.1.1.65), encoded by Haemophilus_influenzae_PittGG__.RAST.CDS.678 or Haemophilus_influenzae_PittGG__.RAST.CDS.679.
- 1-tetradec-7-enoyl-sn-glycerol 3-phosphate + Water -> Glycerol 3-phosphate + proton + tetradecenoate (n-C14:1) in the cytoplasm. Lysophospholipase L1 (2-acylglycerophosphotidate, n-C14:1) (EC 3.1.1.5), encoded by Haemophilus_influenzae_PittGG__.RAST.CDS.1307.
- Glycerol 3-phosphate + Palmitoyl-ACP (n-C16:0ACP) -> 1-hexadecanoyl-sn-glycerol 3-phosphate + acyl carrier protein in the cytoplasm. glycerol-3-phosphate acyltransferase (C16:0) (EC 2.3.1.15), encoded by Haemophilus_influenzae_PittGG__.RAST.CDS.1454 or (unknown gene and Haemophilus_influenzae_PittGG__.RAST.CDS.825).
- 1-hexadecanoyl-sn-glycerol 3-phosphate + Palmitoyl-CoA (n-C16:0CoA) -> Coenzyme A + 1,2-dihexadecanoyl-sn-glycerol 3-phosphate in the cytoplasm. palmitoyl-1-acylglycerol-3-phosphate O-acyltransferase (EC 2.3.1.51), encoded by Haemophilus_influenzae_PittGG__.RAST.CDS.1436.
- CTP + proton + 1,2-dihexadecanoyl-sn-glycerol 3-phosphate -> CDP-1,2-dihexadecanoylglycerol + Diphosphate in the cytoplasm. CDP-diacylglycerol synthetase (n-C16:0) (EC 2.7.7.41), encoded by Haemophilus_influenzae_PittGG__.RAST.CDS.1642.
- CDP-1,2-dihexadecanoylglycerol + Glycerol 3-phosphate -> CMP + proton + Phosphatidylglycerophosphate (dihexadecanoyl, n-C16:0) in the cytoplasm. Phosphatidylglycerol synthase (n-C16:0) (EC 2.7.8.5), encoded by Haemophilus_influenzae_PittGG__.RAST.CDS.640.
- Water + Phosphatidylglycerophosphate (dihexadecanoyl, n-C16:0) -> Phosphatidylglycerol (dihexadecanoyl, n-C16:0) + hydrogenphosphate in the cytoplasm. phosphatidylglycerol phosphate phosphatase (n-C16:0) (EC 3.1.3.27), encoded by Haemophilus_influenzae_PittGG__.RAST.CDS.283 or Haemophilus_influenzae_PittGG__.RAST.CDS.731.
- CDP-1,2-dihexadecanoylglycerol + L-serine -> CMP + proton + phosphatidylserine (dihexadecanoyl, n-C16:0) in the cytoplasm. Phosphatidylserine syntase (n-C16:0) (EC 2.7.8.8), encoded by Haemophilus_influenzae_PittGG__.RAST.CDS.1072.
- proton + phosphatidylserine (dihexadecanoyl, n-C16:0) -> Carbon dioxide + phosphatidylethanolamine (dihexadecanoyl, n-C16:0) in the cytoplasm. Phosphatidylserine decarboxylase (n-C16:0) (EC 4.1.1.65), encoded by Haemophilus_influenzae_PittGG__.RAST.CDS.678 or Haemophilus_influenzae_PittGG__.RAST.CDS.679.
- 1-hexadecanoyl-sn-glycerol 3-phosphate + Palmitoyl-ACP (n-C16:0ACP) -> acyl carrier protein + 1,2-dihexadecanoyl-sn-glycerol 3-phosphate in the cytoplasm. 1-hexadecanoyl-sn-glycerol 3-phosphate O-acyltransferase (n-C16:0) (EC 2.3.1.51), encoded by Haemophilus_influenzae_PittGG__.RAST.CDS.1436.
- 1-hexadecanoyl-sn-glycerol 3-phosphate + Water -> Glycerol 3-phosphate + proton + Hexadecanoate (n-C16:0) in the cytoplasm. Lysophospholipase L1 (2-acylglycerophosphotidate, n-C16:0) (EC 3.1.1.5), encoded by Haemophilus_influenzae_PittGG__.RAST.CDS.1307.
- Glycerol 3-phosphate + cis-hexadec-9-enoyl-[acyl-carrier protein] (n-C16:1) -> 1-hexadec-9-enoyl-sn-glycerol 3-phosphate + acyl carrier protein in the cytoplasm. glycerol-3-phosphate acyltransferase (C16:1) (EC 2.3.1.15), encoded by Haemophilus_influenzae_PittGG__.RAST.CDS.1454 or (Haemophilus_influenzae_PittGG__.RAST.CDS.825 and unknown gene).
- 1-hexadec-9-enoyl-sn-glycerol 3-phosphate + cis-hexadec-9-enoyl-[acyl-carrier protein] (n-C16:1) -> acyl carrier protein + 1,2-dihexadec-9-enoyl-sn-glycerol 3-phosphate in the cytoplasm. 1-hexadec-7-enoyl-sn-glycerol 3-phosphate O-acyltransferase (n-C16:1) (EC 2.3.1.51), encoded by Haemophilus_influenzae_PittGG__.RAST.CDS.1436.
- CTP + proton + 1,2-dihexadec-9-enoyl-sn-glycerol 3-phosphate -> CDP-1,2-dihexadec-9-enoylglycerol + Diphosphate in the cytoplasm. CDP-diacylglycerol synthetase (n-C16:1) (EC 2.7.7.41), encoded by Haemophilus_influenzae_PittGG__.RAST.CDS.1642.
- CDP-1,2-dihexadec-9-enoylglycerol + Glycerol 3-phosphate -> CMP + proton + Phosphatidylglycerophosphate (dihexadec-9-enoyl, n-C16:1) in the cytoplasm. Phosphatidylglycerol synthase (n-C16:1) (EC 2.7.8.5), encoded by Haemophilus_influenzae_PittGG__.RAST.CDS.640.
- Water + Phosphatidylglycerophosphate (dihexadec-9-enoyl, n-C16:1) -> Phosphatidylglycerol (dihexadec-9-enoyl, n-C16:1) + hydrogenphosphate in the cytoplasm. phosphatidylglycerol phosphate phosphatase (n-C16:1) (EC 3.1.3.27), encoded by Haemophilus_influenzae_PittGG__.RAST.CDS.283 or Haemophilus_influenzae_PittGG__.RAST.CDS.731.
- CDP-1,2-dihexadec-9-enoylglycerol + L-serine -> CMP + proton + phosphatidylserine (dihexadec-9-enoyl, n-C16:1) in the cytoplasm. Phosphatidylserine syntase (n-C16:1) (EC 2.7.8.8), encoded by Haemophilus_influenzae_PittGG__.RAST.CDS.1072.
- proton + phosphatidylserine (dihexadec-9-enoyl, n-C16:1) -> Carbon dioxide + phosphatidylethanolamine (dihexadec-9enoyl, n-C16:1) in the cytoplasm. Phosphatidylserine decarboxylase (n-C16:1) (EC 4.1.1.65), encoded by Haemophilus_influenzae_PittGG__.RAST.CDS.679 or Haemophilus_influenzae_PittGG__.RAST.CDS.678.
- 1-hexadec-9-enoyl-sn-glycerol 3-phosphate + Water -> Glycerol 3-phosphate + proton + Hexadecenoate (n-C16:1) in the cytoplasm. Lysophospholipase L1 (2-acylglycerophosphotidate, n-C16:1) (EC 3.1.1.5), encoded by Haemophilus_influenzae_PittGG__.RAST.CDS.1307.
- Glycerol 3-phosphate + Octadecanoyl-ACP (n-C18:0ACP) -> 1-octadecanoyl-sn-glycerol 3-phosphate + acyl carrier protein in the cytoplasm. glycerol-3-phosphate acyltransferase (C18:0) (EC 2.3.1.15), encoded by Haemophilus_influenzae_PittGG__.RAST.CDS.1454 or (unknown gene and Haemophilus_influenzae_PittGG__.RAST.CDS.825).
- 1-octadecanoyl-sn-glycerol 3-phosphate + Octadecanoyl-ACP (n-C18:0ACP) -> acyl carrier protein + 1,2-dioctadecanoyl-sn-glycerol 3-phosphate in the cytoplasm. 1-octadecanoyl-sn-glycerol 3-phosphate O-acyltransferase (n-C18:0) (EC 2.3.1.51), encoded by Haemophilus_influenzae_PittGG__.RAST.CDS.1436.
- 1-octadecanoyl-sn-glycerol 3-phosphate + Water -> Glycerol 3-phosphate + proton + octadecanoate (n-C18:0) in the cytoplasm. Lysophospholipase L1 (2-acylglycerophosphotidate, n-C18:0) (EC 3.1.1.5), encoded by Haemophilus_influenzae_PittGG__.RAST.CDS.1307.
- Glycerol 3-phosphate + cis-octadec-11-enoyl-[acyl-carrier protein] (n-C18:1) -> 1-octadec-11-enoyl-sn-glycerol 3-phosphate + acyl carrier protein in the cytoplasm. glycerol-3-phosphate acyltransferase (C18:1) (EC 2.3.1.15), encoded by Haemophilus_influenzae_PittGG__.RAST.CDS.1454 or (unknown gene and Haemophilus_influenzae_PittGG__.RAST.CDS.825).
- 1-octadec-11-enoyl-sn-glycerol 3-phosphate + cis-octadec-11-enoyl-[acyl-carrier protein] (n-C18:1) -> acyl carrier protein + 1,2-dioctadec-11-enoyl-sn-glycerol 3-phosphate in the cytoplasm. 1-octadec-7-enoyl-sn-glycerol 3-phosphate O-acyltransferase (n-C18:1) (EC 2.3.1.51), encoded by Haemophilus_influenzae_PittGG__.RAST.CDS.1436.
- CTP + proton + 1,2-dioctadec-11-enoyl-sn-glycerol 3-phosphate -> CDP-1,2-dioctadec-11-enoylglycerol + Diphosphate in the cytoplasm. CDP-diacylglycerol synthetase (n-C18:1) (EC 2.7.7.41), encoded by Haemophilus_influenzae_PittGG__.RAST.CDS.1642.
- CDP-1,2-dioctadec-11-enoylglycerol + Glycerol 3-phosphate -> CMP + proton + Phosphatidylglycerophosphate (dioctadec-11-enoyl, n-C18:1) in the cytoplasm. Phosphatidylglycerol synthase (n-C18:1) (EC 2.7.8.5), encoded by Haemophilus_influenzae_PittGG__.RAST.CDS.640.
- Water + Phosphatidylglycerophosphate (dioctadec-11-enoyl, n-C18:1) -> Phosphatidylglycerol (dioctadec-11-enoyl, n-C18:1) + hydrogenphosphate in the cytoplasm. phosphatidylglycerol phosphate phosphatase (n-C18:1) (EC 3.1.3.27), encoded by Haemophilus_influenzae_PittGG__.RAST.CDS.283 or Haemophilus_influenzae_PittGG__.RAST.CDS.731.
- CDP-1,2-dioctadec-11-enoylglycerol + L-serine -> CMP + proton + phosphatidylserine (dioctadec-11-enoyl, n-C18:1) in the cytoplasm. Phosphatidylserine syntase (n-C18:1) (EC 2.7.8.8), encoded by Haemophilus_influenzae_PittGG__.RAST.CDS.1072.
- proton + phosphatidylserine (dioctadec-11-enoyl, n-C18:1) -> Carbon dioxide + phosphatidylethanolamine (dioctadec-11-enoyl, n-C18:1) in the cytoplasm. Phosphatidylserine decarboxylase (n-C18:1) (EC 4.1.1.65), encoded by Haemophilus_influenzae_PittGG__.RAST.CDS.678 or Haemophilus_influenzae_PittGG__.RAST.CDS.679.
- 1-octadec-11-enoyl-sn-glycerol 3-phosphate + Water -> Glycerol 3-phosphate + proton + octadecenoate (n-C18:1) in the cytoplasm. Lysophospholipase L1 (2-acylglycerophosphotidate, n-C18:1) (EC 3.1.1.5), encoded by Haemophilus_influenzae_PittGG__.RAST.CDS.1307.
- fa4coa,Anteiso-C15:0 CoA Anteisopentadecanoyl-CoA + Glycerol 3-phosphate + proton -> 1-anteisopentadecanoyl-sn-glycerol 3-phosphate (12-methyl-tetradecanoyl, anteiso-C15) + Coenzyme A in the cytoplasm. anteisopentadecanoyl-glycerol-3-phosphate O-acyltransferase (EC 2.3.1.15), encoded by Haemophilus_influenzae_PittGG__.RAST.CDS.1454 or (Haemophilus_influenzae_PittGG__.RAST.CDS.825 and unknown gene).
- 1-anteisopentadecanoyl-sn-glycerol 3-phosphate (12-methyl-tetradecanoyl, anteiso-C15) + fa4coa,Anteiso-C15:0 CoA Anteisopentadecanoyl-CoA -> Coenzyme A + proton + 1,2-dianteisopentadecanoyl-sn-glycerol 3-phosphate (12-methyl-tetradecanoyl, anteiso-C15) in the cytoplasm. anteisopentadecanoyl-1-acylglycerol-3-phosphate O-acyltransferase (EC 2.3.1.51), encoded by Haemophilus_influenzae_PittGG__.RAST.CDS.1436.
- CTP + proton + 1,2-dianteisopentadecanoyl-sn-glycerol 3-phosphate (12-methyl-tetradecanoyl, anteiso-C15) -> CDP-1,2-dianteisopentadecanoylglycerol (12-methyl-tetradecanoyl, anteiso-C15) + Diphosphate in the cytoplasm. anteisopentadecanoyl-phosphatidate cytidylyltransferase (EC 2.7.7.41), encoded by Haemophilus_influenzae_PittGG__.RAST.CDS.1642.
- CDP-1,2-dianteisopentadecanoylglycerol (12-methyl-tetradecanoyl, anteiso-C15) + Glycerol 3-phosphate -> CMP + proton + Phosphatidylglycerophosphate (12-methyl-tetradecanoyl, anteiso-C15) in the cytoplasm. anteisopentadecanoyl-CDPdiacylglycerolsn-glycerol-3-phosphate 3-phosphatidyltransferase (EC 2.7.8.5), encoded by Haemophilus_influenzae_PittGG__.RAST.CDS.640.
- Water + Phosphatidylglycerophosphate (12-methyl-tetradecanoyl, anteiso-C15) -> Phosphatidylglycerol (12-methyl-tetradecanoyl, anteiso-C15) + hydrogenphosphate in the cytoplasm. anteisopentadecanoyl-Phosphatidylglycerophosphate phosphohydrolase (EC 3.1.3.27), encoded by Haemophilus_influenzae_PittGG__.RAST.CDS.283 or Haemophilus_influenzae_PittGG__.RAST.CDS.731.
- CDP-1,2-dianteisopentadecanoylglycerol (12-methyl-tetradecanoyl, anteiso-C15) + L-serine -> CMP + proton + Phosphatidylserine (12-methyl-tetradecanoyl, anteiso-C15) in the cytoplasm. anteisopentadecanoyl-CDPdiacylglycerol-serine O-phosphatidyltransferase (EC 2.7.8.8), encoded by Haemophilus_influenzae_PittGG__.RAST.CDS.1072.
- proton + Phosphatidylserine (12-methyl-tetradecanoyl, anteiso-C15) -> Carbon dioxide + Phosphatidylethanolamine (12-methyl-tetradecanoyl, anteiso-C15) in the cytoplasm. anteisopentadecanoyl-phosphatidylserine decarboxylase (EC 4.1.1.65), encoded by Haemophilus_influenzae_PittGG__.RAST.CDS.678 or Haemophilus_influenzae_PittGG__.RAST.CDS.679.
- fa12coa,Anteiso-C17:0 CoA Anteisoheptadecanoyl-CoA + Glycerol 3-phosphate -> 1-anteisoheptadecanoyl-sn-glycerol 3-phosphate (14-methyl-hexadecanoyl, anteiso-C17) + Coenzyme A in the cytoplasm. anteisoheptadecanoyl-glycerol-3-phosphate O-acyltransferase (EC 2.3.1.15), encoded by Haemophilus_influenzae_PittGG__.RAST.CDS.1454 or (Haemophilus_influenzae_PittGG__.RAST.CDS.825 and unknown gene).
- 1-anteisoheptadecanoyl-sn-glycerol 3-phosphate (14-methyl-hexadecanoyl, anteiso-C17) + fa12coa,Anteiso-C17:0 CoA Anteisoheptadecanoyl-CoA -> Coenzyme A + 1,2-dianteisoheptadecanoyl-sn-glycerol 3-phosphate (14-methyl-hexadecanoyl, anteiso-C17) in the cytoplasm. anteisoheptadecanoyl-1-acylglycerol-3-phosphate O-acyltransferase (EC 2.3.1.51), encoded by Haemophilus_influenzae_PittGG__.RAST.CDS.1436.
- CTP + proton + 1,2-dianteisoheptadecanoyl-sn-glycerol 3-phosphate (14-methyl-hexadecanoyl, anteiso-C17) -> CDP-1,2-dianteisoheptadecanoylglycerol (14-methyl-hexadecanoyl, anteiso-C17) + Diphosphate in the cytoplasm. anteisoheptadecanoyl-phosphatidate cytidylyltransferase (EC 2.7.7.41), encoded by Haemophilus_influenzae_PittGG__.RAST.CDS.1642.
- CDP-1,2-dianteisoheptadecanoylglycerol (14-methyl-hexadecanoyl, anteiso-C17) + Glycerol 3-phosphate -> CMP + proton + Phosphatidylglycerophosphate (14-methyl-hexadecanoyl, anteiso-C17) in the cytoplasm. anteisoheptadecanoyl-CDPdiacylglycerolsn-glycerol-3-phosphate 3-phosphatidyltransferase (EC 2.7.8.5), encoded by Haemophilus_influenzae_PittGG__.RAST.CDS.640.
- Water + Phosphatidylglycerophosphate (14-methyl-hexadecanoyl, anteiso-C17) -> Phosphatidylglycerol (14-methyl-hexadecanoyl, anteiso-C17) + hydrogenphosphate in the cytoplasm. anteisoheptadecanoyl-Phosphatidylglycerophosphate phosphohydrolase (EC 3.1.3.27), encoded by Haemophilus_influenzae_PittGG__.RAST.CDS.283 or Haemophilus_influenzae_PittGG__.RAST.CDS.731.
- CDP-1,2-dianteisoheptadecanoylglycerol (14-methyl-hexadecanoyl, anteiso-C17) + L-serine -> CMP + proton + Phosphatidylserine (14-methyl-hexadecanoyl, anteiso-C17) in the cytoplasm. anteisoheptadecanoyl-CDPdiacylglycerol-serine O-phosphatidyltransferase (EC 2.7.8.8), encoded by Haemophilus_influenzae_PittGG__.RAST.CDS.1072.
- proton + Phosphatidylserine (14-methyl-hexadecanoyl, anteiso-C17) -> Carbon dioxide + Phosphatidylethanolamine (14-methyl-hexadecanoyl, anteiso-C17) in the cytoplasm. anteisoheptadecanoyl-phosphatidylserine decarboxylase (EC 4.1.1.65), encoded by Haemophilus_influenzae_PittGG__.RAST.CDS.679 or Haemophilus_influenzae_PittGG__.RAST.CDS.678.
- Glycerol 3-phosphate + proton + fa1coa,Iso-C14:0 CoA Isotetradecanoyl-CoA -> 1-isotetradecanoyl-sn-glycerol 3-phosphate (12-methyl-tridecanoyl, iso-C14) + Coenzyme A in the cytoplasm. isotetradecanoyl-glycerol-3-phosphate O-acyltransferase (EC 2.3.1.15), encoded by Haemophilus_influenzae_PittGG__.RAST.CDS.1454 or (Haemophilus_influenzae_PittGG__.RAST.CDS.825 and unknown gene).